Organism: Prevotella disiens FB035-09AN
Category: Metabolite Pathway / Metabolic
Propagated by homology from SMP0001769

## Description
Phospholipids are membrane components in E. coli. The major phospholipids of E. coli are phosphatidylethanolamine, phosphatidylglycerol, and cardiolipin. All phospholipids contain sn-glycerol-3-phosphate esterified with fatty acids at the sn-1 and sn-2 positions. The reaction starts from a glycerone phosphate (dihydroxyacetone phosphate) produced in glycolysis. The glycerone phosphate is transformed into an sn-glycerol 3-phosphate (glycerol 3 phosphate) by NADPH-driven glycerol-3-phosphate dehydrogenase. sn-Glycerol 3-phosphate is transformed to a 1-acyl-sn-glycerol 3-phosphate (lysophosphatidic acid). This can be achieved by an sn-glycerol-3-phosphate acyltransferase that interacts either with a long-chain acyl-CoA or with an acyl-[acp]. The 1-acyl-sn-glycerol 3-phosphate is transformed into a 1,2-diacyl-sn-glycerol 3-phosphate (phosphatidic acid) through a 1-acylglycerol-3-phosphate O-acyltransferase. This compound is then converted into a CPD-diacylglycerol through a CTP phosphatidate cytididyltransferase. CPD-diacylglycerol can be transformed either into an L-1-phosphatidylserine or an L-1-phosphatidylglycerol-phosphate through a phosphatidylserine synthase or a phosphatidylglycerophosphate synthase, respectively. The L-1-phosphatidylserine transforms into L-1-phosphatidylethanolamine through a phosphatidylserine decarboxylase. On the other hand, L-1-phosphatidylglycerol-phosphate gets transformed into an L-1-phosphatidyl-glycerol through a phosphatidylglycerophosphatase. These 2 products combine to produce a cardiolipin and an ethanolamine. The L-1 phosphatidyl-glycerol can also interact with cardiolipin synthase resulting in a glycerol and a cardiolipin.

Pathway: Phospholipid Biosynthesis CL(10:0/18:0/10:0/18:0) (SMP0559528)